Path2Models BMID000000142157: Reactions with no subsystem
Organism: Corynebacterium pseudotuberculosis PAT10
15 reactions and 20 genes.

reaction | equation | compartment | EC | gene rule | PMID
MNXR56677_i: succinate:acceptor oxidoreductase | AH2 + fumarate(2-) <-> succinate(2-) + an oxidized electron acceptor | intracellular | 1.3.99.1 | CpPAT10_0247 or CpPAT10_0248 or CpPAT10_0249 | -
MNXR15807_i: O3-acetyl-L-serine:thiosulfate 2-amino-2-carboxyethyltransferase (reducing, L-cysteine-forming) | H(+) + thioredoxin + trioxidosulfanidosulfate(1-) + O-acetyl-L-serine zwitterion <-> thioredoxin disulfide + acetate + L-cysteine zwitterion + HSO(3)(-) | intracellular | 2.5.1.47, 2.5.1.49, 4.2.99.8 | CpPAT10_1699 | -
MNXR1171_i: citrate oxaloacetate-lyase (forming acetate from the pro-S carboxymethyl group of citrate) | citrate <-> acetate + oxaloacetate | intracellular | 4.1.3.6 | CpPAT10_0651 or CpPAT10_1156 or CpPAT10_0606 | -
MNXR56370_i: 2-Acetolactate pyruvate-lyase (carboxylating) | pyruvate + 2-Hydroxyethyl-ThPP <-> H(+) + 2-acetyllactate + Thiamine diphosphate | intracellular | 2.2.1.6 | CpPAT10_0890 | -
MNXR4427_i: methanol:hydrogen-peroxide oxidoreductase | 2 H2O + formaldehyde <-> methanol + hydrogen peroxide | intracellular | 1.11.1.21, 1.11.1.6, 1.11.1.7 | CpPAT10_0176 | -
MNXR30608_i: citrate hydroxymutase | isocitrate(3-) <-> citrate | intracellular | 4.2.1.3 | CpPAT10_1074 | -
MNXR48458_i: 2-oxoglutarate:[dihydrolipoyllysine-residue succinyltransferase]-lipoyllysine 2-oxidoreductase (decarboxylating, acceptor-succinylating) | 2 H(+) + 2-oxoglutarate + Enzyme N6-(lipoyl)lysine <-> CO(2) + [Dihydrolipoyllysine-residue succinyltransferase] S-succinyldihydrolipoyllysine | intracellular | 1.2.4.2 | CpPAT10_0245 or CpPAT10_0477 | -
MNXR4132_i: pyruvate:NAD+ 2-oxidoreductase (CoA-acetylating) | CoA + pyruvate + NAD(+) <-> NADH(2-) + CO(2) + acetyl-CoA(4-) | intracellular | 1.2.1.-, 1.2.1.51, 1.2.4.1, 1.8.1.4, 2.3.1.12 | CpPAT10_0245 or CpPAT10_0257 or CpPAT10_0477 or CpPAT10_1498 | -
MNXR48676_i: Acetyl-CoA:carbon-dioxide ligase (ADP-forming) | acetyl-CoA(4-) + Carboxybiotin-carboxyl-carrier protein <-> malonyl-CoA(5-) + Holo-[carboxylase] | intracellular | 6.4.1.2 | CpPAT10_0608 or CpPAT10_0481 | -
MNXR48675_i: biotin-carboxyl-carrier-protein:carbon-dioxide ligase (ADP-forming) | ATP + bicarbonate + Holo-[carboxylase] <-> Carboxybiotin-carboxyl-carrier protein + ADP + phosphate | intracellular | 6.3.4.14 | CpPAT10_0481 or CpPAT10_0608 | -
MNXR595_i: 2-Oxoglutarate dehydrogenase complex | CoA + 2-oxoglutarate + NAD(+) <-> NADH(2-) + CO(2) + succinyl-CoA(5-) | intracellular | 1.2.1.52, 1.2.4.2, 1.8.1.4, 2.3.1.61 | CpPAT10_0245 or CpPAT10_0477 | -
MNXR5662_i: RXN-13158.c | NAD(+) + (2R,3S)-3-isopropylmalate(2-) <-> NADH(2-) + CO(2) + 4-methyl-2-oxopentanoate | intracellular | 1.1.1.85 | CpPAT10_0896 | -
MNXR2968_i: L-Histidinol:NAD+ oxidoreductase | 3 H(+) + 2 NADH(2-) + L-histidine zwitterion <-> L-histidinol(1+) + H2O + 2 NAD(+) | intracellular | 1.1.1.23 | CpPAT10_1358 | -
MNXR6217_i: 3-isopropylmalate dehydratase | (2S)-2-isopropylmalate(2-) <-> (2R,3S)-3-isopropylmalate(2-) | intracellular | 4.2.1.33 | CpPAT10_0907 or CpPAT10_0908 | -
BIOMASS_REACTION | glycine + L-tyrosine zwitterion + L-aspartate(1-) + L-lysinium(1+) + L-threonine zwitterion + L-isoleucine zwitterion + L-leucine zwitterion + L-valine zwitterion + L-argininium(1+) + L-asparagine zwitterion + glutamate(1-) + L-glutamine zwitterion + L-proline + L-histidine zwitterion + L-alanine zwitterion + L-serine + L-cysteine zwitterion + L-methionine zwitterion + L-phenylalanine + L-tryptophan zwitterion + AMP + GMP(3-) + CMP + UMP(2-) + dAMP + dGMP(2-) + dCMP(2-) + dTMP + glycogen + ATP -> ADP + phosphate + biomass | biomass | - | - | -

Genes: CpPAT10_0247, CpPAT10_0248, CpPAT10_0249, CpPAT10_0651, CpPAT10_1156, CpPAT10_0606, CpPAT10_0481, CpPAT10_0608, CpPAT10_1699, CpPAT10_0890, CpPAT10_0176, CpPAT10_1074, CpPAT10_0245, CpPAT10_0257, CpPAT10_0477, CpPAT10_1498, CpPAT10_0896, CpPAT10_0907, CpPAT10_0908, CpPAT10_1358